The Consensus Genome-Scale Metabolic Model of Yeast (hongzhonglu/digital_cell_course): Transport [c, ce]
Organism: Saccharomyces cerevisiae S288C
30 reactions and 5 genes.

1. (1->3)-beta-D-glucan transport
   (1->3)-beta-D-glucan [cell envelope] <=> (1->3)-beta-D-glucan [cytoplasm]

2. choline transport
   choline [cell envelope] <=> choline [cytoplasm]
   Genes: HNM1 or PNS1
   MetaNetX MNXR96693

3. ATP transport, cytoplasm-cell envelope
   ATP [cytoplasm] <=> ATP [cell envelope]
   MetaNetX MNXR96140

4. ADP transport, cytoplasm-cell envelope
   ADP [cytoplasm] <=> ADP [cell envelope]
   MetaNetX MNXR95484

5. H+ transport, cytoplasm-cell envelope
   H+ [cytoplasm] <=> H+ [cell envelope]
   MetaNetX MNXR100765

6. H2O transport, cytoplasm-cell envelope
   H2O [cytoplasm] <=> H2O [cell envelope]
   Genes: AQY2 or YLL053C or AQY1
   MetaNetX MNXR98641

7. palmitate transport, cell envelope-cytoplasm
   palmitate [cell envelope] <=> palmitate [cytoplasm]
   MetaNetX MNXR99101

8. palmitoleate transport, cell envelope-cytoplasm
   palmitoleate [cell envelope] <=> palmitoleate [cytoplasm]

9. stearate transport, cell envelope-cytoplasm
   stearate [cell envelope] <=> stearate [cytoplasm]
   MetaNetX MNXR99109

10. oleate transport, cell envelope-cytoplasm
   oleate [cell envelope] <=> oleate [cytoplasm]
   MetaNetX MNXR99110

11. icosanoyl-CoA transport, cell envelope-cytoplasm
   icosanoyl-CoA [cell envelope] <=> icosanoyl-CoA [cytoplasm]

12. docosanoyl-CoA transport, cell envelope-cytoplasm
   docosanoyl-CoA [cell envelope] <=> docosanoyl-CoA [cytoplasm]

13. tetracosanoyl-CoA transport, cell envelope-cytoplasm
   tetracosanoyl-CoA [cell envelope] <=> tetracosanoyl-CoA [cytoplasm]
   MetaNetX MNXR137463

14. hexacosanoyl-CoA transport, cell envelope-cytoplasm
   hexacosanoyl-CoA [cell envelope] <=> hexacosanoyl-CoA [cytoplasm]
   MetaNetX MNXR124347

15. 1-phosphatidyl-1D-myo-inositol 4,5-bisphosphate (1-16:0, 2-16:1) transport, cell envelope-cytoplasm
   1-phosphatidyl-1D-myo-inositol 4,5-bisphosphate (1-16:0, 2-16:1) [cell envelope] <=> 1-phosphatidyl-1D-myo-inositol 4,5-bisphosphate (1-16:0, 2-16:1) [cytoplasm]

16. 1-phosphatidyl-1D-myo-inositol 4,5-bisphosphate (1-16:1, 2-16:1) transport, cell envelope-cytoplasm
   1-phosphatidyl-1D-myo-inositol 4,5-bisphosphate (1-16:1, 2-16:1) [cell envelope] <=> 1-phosphatidyl-1D-myo-inositol 4,5-bisphosphate (1-16:1, 2-16:1) [cytoplasm]

17. 1-phosphatidyl-1D-myo-inositol 4,5-bisphosphate (1-18:0, 2-16:1) transport, cell envelope-cytoplasm
   1-phosphatidyl-1D-myo-inositol 4,5-bisphosphate (1-18:0, 2-16:1) [cell envelope] <=> 1-phosphatidyl-1D-myo-inositol 4,5-bisphosphate (1-18:0, 2-16:1) [cytoplasm]

18. 1-phosphatidyl-1D-myo-inositol 4,5-bisphosphate (1-18:1, 2-16:1) transport, cell envelope-cytoplasm
   1-phosphatidyl-1D-myo-inositol 4,5-bisphosphate (1-18:1, 2-16:1) [cell envelope] <=> 1-phosphatidyl-1D-myo-inositol 4,5-bisphosphate (1-18:1, 2-16:1) [cytoplasm]

19. 1-phosphatidyl-1D-myo-inositol 4,5-bisphosphate (1-16:0, 2-18:1) transport, cell envelope-cytoplasm
   1-phosphatidyl-1D-myo-inositol 4,5-bisphosphate (1-16:0, 2-18:1) [cell envelope] <=> 1-phosphatidyl-1D-myo-inositol 4,5-bisphosphate (1-16:0, 2-18:1) [cytoplasm]

20. 1-phosphatidyl-1D-myo-inositol 4,5-bisphosphate (1-16:1, 2-18:1) transport, cell envelope-cytoplasm
   1-phosphatidyl-1D-myo-inositol 4,5-bisphosphate (1-16:1, 2-18:1) [cell envelope] <=> 1-phosphatidyl-1D-myo-inositol 4,5-bisphosphate (1-16:1, 2-18:1) [cytoplasm]

21. 1-phosphatidyl-1D-myo-inositol 4,5-bisphosphate (1-18:0, 2-18:1) transport, cell envelope-cytoplasm
   1-phosphatidyl-1D-myo-inositol 4,5-bisphosphate (1-18:0, 2-18:1) [cell envelope] <=> 1-phosphatidyl-1D-myo-inositol 4,5-bisphosphate (1-18:0, 2-18:1) [cytoplasm]

22. 1-phosphatidyl-1D-myo-inositol 4,5-bisphosphate (1-18:1, 2-18:1) transport, cell envelope-cytoplasm
   1-phosphatidyl-1D-myo-inositol 4,5-bisphosphate (1-18:1, 2-18:1) [cell envelope] <=> 1-phosphatidyl-1D-myo-inositol 4,5-bisphosphate (1-18:1, 2-18:1) [cytoplasm]

23. 1-phosphatidyl-1D-myo-inositol 4-phosphate (1-16:0, 2-16:1) transport, cell envelope-cytoplasm
   1-phosphatidyl-1D-myo-inositol 4-phosphate (1-16:0, 2-16:1) [cell envelope] <=> 1-phosphatidyl-1D-myo-inositol 4-phosphate (1-16:0, 2-16:1) [cytoplasm]

24. 1-phosphatidyl-1D-myo-inositol 4-phosphate (1-16:1, 2-16:1) transport, cell envelope-cytoplasm
   1-phosphatidyl-1D-myo-inositol 4-phosphate (1-16:1, 2-16:1) [cell envelope] <=> 1-phosphatidyl-1D-myo-inositol 4-phosphate (1-16:1, 2-16:1) [cytoplasm]

25. 1-phosphatidyl-1D-myo-inositol 4-phosphate (1-18:0, 2-16:1) transport, cell envelope-cytoplasm
   1-phosphatidyl-1D-myo-inositol 4-phosphate (1-18:0, 2-16:1) [cell envelope] <=> 1-phosphatidyl-1D-myo-inositol 4-phosphate (1-18:0, 2-16:1) [cytoplasm]

26. 1-phosphatidyl-1D-myo-inositol 4-phosphate (1-18:1, 2-16:1) transport, cell envelope-cytoplasm
   1-phosphatidyl-1D-myo-inositol 4-phosphate (1-18:1, 2-16:1) [cell envelope] <=> 1-phosphatidyl-1D-myo-inositol 4-phosphate (1-18:1, 2-16:1) [cytoplasm]

27. 1-phosphatidyl-1D-myo-inositol 4-phosphate (1-16:0, 2-18:1) transport, cell envelope-cytoplasm
   1-phosphatidyl-1D-myo-inositol 4-phosphate (1-16:0, 2-18:1) [cell envelope] <=> 1-phosphatidyl-1D-myo-inositol 4-phosphate (1-16:0, 2-18:1) [cytoplasm]

28. 1-phosphatidyl-1D-myo-inositol 4-phosphate (1-16:1, 2-18:1) transport, cell envelope-cytoplasm
   1-phosphatidyl-1D-myo-inositol 4-phosphate (1-16:1, 2-18:1) [cell envelope] <=> 1-phosphatidyl-1D-myo-inositol 4-phosphate (1-16:1, 2-18:1) [cytoplasm]

29. 1-phosphatidyl-1D-myo-inositol 4-phosphate (1-18:0, 2-18:1) transport, cell envelope-cytoplasm
   1-phosphatidyl-1D-myo-inositol 4-phosphate (1-18:0, 2-18:1) [cell envelope] <=> 1-phosphatidyl-1D-myo-inositol 4-phosphate (1-18:0, 2-18:1) [cytoplasm]

30. 1-phosphatidyl-1D-myo-inositol 4-phosphate (1-18:1, 2-18:1) transport, cell envelope-cytoplasm
   1-phosphatidyl-1D-myo-inositol 4-phosphate (1-18:1, 2-18:1) [cell envelope] <=> 1-phosphatidyl-1D-myo-inositol 4-phosphate (1-18:1, 2-18:1) [cytoplasm]

Genes: HNM1, PNS1, AQY2, YLL053C, AQY1